Cysteine and methionine metabolism in Gordonia terrae
Subsystem of KBase model GCF_001698225.1, a genome-scale metabolic model of Gordonia terrae. It holds 15 reactions and 15 genes.
The model file names no subsystems; reactions are grouped by the subsystem or pathway that their identifiers have in BiGG, VMH, KEGG or MetaCyc, so a group may be only a fragment of its pathway.

1. S-Adenosyl-L-homocysteine homocysteinylribohydrolase (rxn00143_c0), EC 3.2.2.9
   H2O + S-Adenosyl-homocysteine ⇌ Adenine + S-Ribosylhomocysteine  (cytosol)
   Genes: BCM27_RS17400

2. Methylthioadenosine methylthioribohydrolase (rxn01021_c0), EC 3.2.2.16, 3.2.2.9
   H2O + 5-Methylthioadenosine ⇌ Adenine + 5-Methylthio-D-ribose  (cytosol)
   Genes: BCM27_RS17400

3. Acetyl-CoA:L-homoserine O-acetyltransferase (rxn01303_c0), EC 2.3.1.31
   Acetyl-CoA + L-Homoserine → CoA + O-Acetyl-L-homoserine  (cytosol)
   Genes: metX

4. O-acetyl-L-homoserine acetate-lyase (L-homocysteine forming) (rxn06078_c0)
   H2S2O3 + O-Acetyl-L-homoserine + trdrd → Acetate + H+ + Sulfite + Homocysteine + trdox  (cytosol)
   Genes: BCM27_RS20795 and BCM27_RS09115

5. 5-Methyltetrahydropteroyltri-L-glutamate:L-homocysteine S-methyltransferase (rxn03052_c0), EC 2.1.1.14
   Homocysteine + 5-Methyltetrahydropteroyltri-L-glutamate ⇌ L-Methionine + Tetrahydropteroyltri-L-glutamate  (cytosol)
   Genes: metE

6. ATP:L-methionine S-adenosyltransferase (rxn00126_c0), EC 2.5.1.6
   H2O + ATP + L-Methionine → Phosphate + PPi + S-Adenosyl-L-methionine + H+  (cytosol)
   Genes: metK

7. S-adenosyl-L-methionine carboxy-lyase [(5-deoxy-5-adenosyl)(3-aminopropyl)methylsulfonium-forming] (rxn00127_c0), EC 4.1.1.50
   S-Adenosyl-L-methionine + H+ → CO2 + S-Adenosylmethioninamine  (cytosol)

8. S-Adenosylmethioninamine:putrescine 3-aminopropyltransferase (rxn01406_c0), EC 2.5.1.16
   Putrescine + S-Adenosylmethioninamine → H+ + 5-Methylthioadenosine + Spermidine  (cytosol)
   Genes: BCM27_RS03565

9. L-methionine:oxidized-thioredoxin S-oxidoreductase (rxn06077_c0), EC 1.8.4.13, 1.8.4.14
   H2O + L-Methionine + trdox ⇌ L-Methionine S-oxide + trdrd  (cytosol)
   Genes: BCM27_RS17360 and msrA and msrA

10. 5-Methyltetrahydrofolate:L-homocysteine S-methyltransferase (rxn00693_c0), EC 2.1.1.13
   Homocysteine + 5-Methyltetrahydrofolate ⇌ L-Methionine + Tetrahydrofolate  (cytosol)
   Genes: metH

11. S-Adenosyl-L-homocysteine hydrolase (rxn00141_c0), EC 3.3.1.1
   H2O + S-Adenosyl-homocysteine ⇌ Homocysteine + Adenosine  (cytosol)
   Genes: ahcY

12. O-acetyl-L-homoserine:hydrogen sulfide S-(3-amino-3-carboxypropyl)transferase (rxn00952_c0), EC 2.5.1.49, 4.2.99.10
   H2S + O-Acetyl-L-homoserine → Acetate + Homocysteine  (cytosol)
   Genes: BCM27_RS20795 and BCM27_RS09115

13. O3-acetyl-L-serine:hydrogen-sulfide 2-amino-2-carboxyethyltransferase (rxn00649_c0), EC 2.5.1.47, 2.5.1.65
   H2S + O-Acetyl-L-serine → Acetate + L-Cysteine  (cytosol)
   Genes: BCM27_RS13560 or (BCM27_RS10205 and cds1)

14. L-Cysteine hydrogen-sulfide-lyase (deaminating; pyruvate-forming) (rxn00566_c0), EC 4.1.99.1, 4.4.1.1, 4.4.1.28
   H2O + L-Cysteine → NH3 + Pyruvate + H+ + H2S  (cytosol)
   Genes: BCM27_RS08535

15. O4-succinyl-L-homoserine:hydrogen sulfide S-(3-amino-3-carboxypropyl)transferase (rxn05957_c0), EC 2.5.1.-, 2.5.1.48
   H2S + O-Succinyl-L-homoserine → Succinate + Homocysteine  (cytosol)
   Genes: BCM27_RS20795 and BCM27_RS09115

Genes: BCM27_RS17400, BCM27_RS13560, BCM27_RS10205, cds1, BCM27_RS20795, BCM27_RS09115, metE, BCM27_RS08535, metK, BCM27_RS17360, msrA, metX, metH, BCM27_RS03565, ahcY